One subsystem of Pseudomonas aeruginosa UCBPP-PA14 ABTGC (ccomee/python-file), a genome-scale metabolic model of Pseudomonas aeruginosa UCBPP-PA14: 3 reactions and 4 genes.

- (S)-3-Hydroxybutyryl-CoA <-> H2O + Crotonyl-CoA in the cytosol. 3-hydroxyacyl-CoA dehydratase (3-hydroxybutanoyl-CoA) (EC 4.2.1.17, 4.2.1.55), encoded by PA14_41950 or PA14_68530. *JAB 12/19/13 from iBsu1103: Bsu1716|Bsu2850, Bsu gene mappings are wrong (peg to locus tag is offset somewhere, but gene identifiers and start sequence location seems to match)
- ATP + CoA + H+ + Acetoacetate -> PPi + AMP + Acetoacetyl-CoA in the cytosol. acetoacetyl-CoAsynthetase (EC 6.2.1.16), encoded by acsA.
- Succinate + Acetoacetyl-CoA -> Succinyl-CoA + Acetoacetate in the cytosol. OCOAT1 (EC 2.8.3.5), encoded by scoA.

Subsystem: Butanoate metabolism